One subsystem of AGORA2 Parabacteroides goldsteinii ERR2230163, a genome-scale metabolic model of Parabacteroides goldsteinii ERR2230163, version 2.01: 46 reactions and 32 genes.
Reactions are grouped by the subsystem they have in other AGORA2 strains.

- AMP + ATP ⇌ 2 ADP in the cytoplasm. Adenylate Kinase (EC 2.7.4.3), encoded by ERR2230163.contigs.RAST.CDS.1727. Rhea 12976; KEGG R00127; MetaNetX MNXR95450.
- ATP → 3,5-cyclic AMP(1-) + Diphosphate in the cytoplasm. Adenylate Cyclase (EC 4.6.1.1), encoded by ERR2230163.contigs.RAST.CDS.784 or ERR2230163.contigs.RAST.CDS.2946 or ERR2230163.contigs.RAST.CDS.340 or ERR2230163.contigs.RAST.CDS.4393 or ERR2230163.contigs.RAST.CDS.340 or ERR2230163.contigs.RAST.CDS.4393 or ERR2230163.contigs.RAST.CDS.784 or ERR2230163.contigs.RAST.CDS.2946. Rhea 15392; KEGG R00089; MetaNetX MNXR95444.
- ADPribose + H2O → AMP + 2 H+ + alpha-D-Ribose 5-phosphate in the cytoplasm. ADPribose Diphosphatase (EC 3.6.1.13), encoded by ERR2230163.contigs.RAST.CDS.5124. MetaNetX MNXR95480.
- L-aspartate + GTP + IMP → N6-(1,2-Dicarboxyethyl)-AMP + GDP + 2 H+ + phosphate in the cytoplasm. Adenylosuccinate Synthase (EC 6.3.4.4), encoded by ERR2230163.contigs.RAST.CDS.3627. Rhea 15756; KEGG R01135; MetaNetX MNXR95495.
- AMP + H2O → Adenine + alpha-D-Ribose 5-phosphate in the cytoplasm. AMP nucleosidase (EC 3.2.2.4), encoded by ERR2230163.contigs.RAST.CDS.5261. MetaNetX MNXR68363.
- Adenosine + phosphate ⇌ Adenine + alpha-D-Ribose 1-phosphate in the cytoplasm. Purine-Nucleoside Phosphorylase (Adenosine) (EC 2.4.2.1), encoded by ERR2230163.contigs.RAST.CDS.649 or ERR2230163.contigs.RAST.CDS.2606. Rhea 27645; KEGG R01561; MetaNetX MNXR103343.
- phosphate + xanthosine ⇌ alpha-D-Ribose 1-phosphate + Xanthine in the cytoplasm. Purine-Nucleoside Phosphorylase (Xanthosine) (EC 2.4.2.-, 2.4.2.1), encoded by ERR2230163.contigs.RAST.CDS.649 or ERR2230163.contigs.RAST.CDS.2606. Rhea 27641; KEGG R02297; MetaNetX MNXR103349.
- H2O + adenosine 3,5-bismonophosphate(4-) → AMP + phosphate in the cytoplasm. 3, 5-Bisphosphate Nucleotidase (EC 3.1.3.7, 3.1.3.97), encoded by ERR2230163.contigs.RAST.CDS.3478. Rhea 10043; KEGG R00188; MetaNetX MNXR96321.
- ATP + Cytidine → ADP + CMP + H+ in the cytoplasm. ATPcytidine 5-Phosphotransferase (EC 2.7.1.213, 2.7.1.48), encoded by ERR2230163.contigs.RAST.CDS.4876. Rhea 24677; KEGG R00513; MetaNetX MNXR97041.
- Cytidine + GTP → CMP + GDP + H+ in the cytoplasm. cytidine kinase (GTP) (EC 2.7.1.213, 2.7.1.48), encoded by ERR2230163.contigs.RAST.CDS.4876. Rhea 28165; KEGG R00517; MetaNetX MNXR97042.
- ATP + CMP ⇌ ADP + CDP in the cytoplasm. Cytidylate Kinase (CMP) (EC 2.7.4.14, 2.7.4.25), encoded by ERR2230163.contigs.RAST.CDS.633 or ERR2230163.contigs.RAST.CDS.3723. Rhea 11603; KEGG R00512; MetaNetX MNXR97047.
- ATP + CDP ⇌ ADP + CTP in the cytoplasm. Nucleoside-Diphosphate Kinase (ATP:CDP) (EC 2.7.4.6), encoded by ERR2230163.contigs.RAST.CDS.4300. Rhea 25240; KEGG R00570; MetaNetX MNXR101936.
- CTP + Reduced thioredoxin → dCTP + H2O + Oxidized thioredoxin in the cytoplasm. ribonucleoside-triphosphate reductase (CTP) (EC 1.17.4.2), encoded by ERR2230163.contigs.RAST.CDS.4644. KEGG R02022; MetaNetX MNXR104076.
- ATP + dCDP ⇌ ADP + dCTP in the cytoplasm. Nucleoside-Diphosphate Kinase (ATP:dCDP) (EC 2.7.4.6), encoded by ERR2230163.contigs.RAST.CDS.4300. Rhea 27681; KEGG R02326; MetaNetX MNXR101939.
- ATP + dCMP ⇌ ADP + dCDP in the cytoplasm. Cytidylate Kinase (dCMP) (EC 2.7.4.13, 2.7.4.14, 2.7.4.25), encoded by ERR2230163.contigs.RAST.CDS.3723 or ERR2230163.contigs.RAST.CDS.633. Rhea 25097; KEGG R01665; MetaNetX MNXR97053.
- ATP + dGMP ⇌ ADP + dGDP in the cytoplasm. Deoxyguanylate Kinase (dGMP:ATP) (EC 2.7.4.12, 2.7.4.13, 2.7.4.8), encoded by ERR2230163.contigs.RAST.CDS.1906. Rhea 12700; KEGG R02090; MetaNetX MNXR97320.
- ATP + dGDP ⇌ ADP + dGTP in the cytoplasm. Nucleoside-Diphosphate Kinase (ATP:dGDP) (EC 2.7.4.6), encoded by ERR2230163.contigs.RAST.CDS.4300. Rhea 27693; KEGG R01857; MetaNetX MNXR96118.
- dGTP + H2O → Deoxyguanosine + triphosphate(5-) in the cytoplasm. Nucleoside triphosphate tripolyhydrolase (EC 3.1.5.1), encoded by ERR2230163.contigs.RAST.CDS.1653. MetaNetX MNXR69563.
- AMP + triphosphate(5-) ⇌ ADP + Diphosphate in the cytoplasm. adenylate kinase (Inorganic triphosphate) (EC 2.7.4.3), encoded by ERR2230163.contigs.RAST.CDS.1727. MetaNetX MNXR480.
- Deoxyuridine + phosphate ⇌ 2-Deoxy-D-ribose 1-phosphate + uracil in the cytoplasm. Deoxyuridine Phosphorylase (EC 2.4.2.1, 2.4.2.2, 2.4.2.3, 2.4.2.4), encoded by ERR2230163.contigs.RAST.CDS.2606 or ERR2230163.contigs.RAST.CDS.649. Rhea 22827; KEGG R02484; MetaNetX MNXR97818.
- Guanosine + H2O → Guanine + D-ribose in the cytoplasm. Guanosine ribohydrolase (EC 3.2.2.1), encoded by ERR2230163.contigs.RAST.CDS.571 or ERR2230163.contigs.RAST.CDS.2981 or ERR2230163.contigs.RAST.CDS.2988. MetaNetX MNXR69180.
- H2O + IMP + NAD+ → H+ + NADH + Xanthosine 5-phosphate in the cytoplasm. IMP Dehydrogenase (EC 1.1.1.205), encoded by ERR2230163.contigs.RAST.CDS.4195 or ERR2230163.contigs.RAST.CDS.1854. Rhea 11711; KEGG R01130; MetaNetX MNXR100830.
- ATP + L-glutamine + H2O + Xanthosine 5-phosphate → AMP + L-glutamate + GMP + 2 H+ + Diphosphate in the cytoplasm. GMP Synthase (EC 6.3.5.2), encoded by ERR2230163.contigs.RAST.CDS.1922 or ERR2230163.contigs.RAST.CDS.1921. Rhea 11683; KEGG R01231; MetaNetX MNXR100384.
- ATP + GMP ⇌ ADP + GDP in the cytoplasm. Guanylate Kinase (GMP:ATP) (EC 2.7.4.8), encoded by ERR2230163.contigs.RAST.CDS.1906. Rhea 20783; KEGG R00332; MetaNetX MNXR100144.
- dATP + GMP ⇌ dADP + GDP in the cytoplasm. guanylate kinase (GMPdATP) (EC 2.7.4.8), encoded by ERR2230163.contigs.RAST.CDS.1906. MetaNetX MNXR69139.
- ATP + dADP ⇌ ADP + dATP in the cytoplasm. Nucleoside-Diphosphate Kinase (ATP:dADP) (EC 2.7.4.6), encoded by ERR2230163.contigs.RAST.CDS.4300. Rhea 27677; KEGG R01137; MetaNetX MNXR101940.
- ATP + dAMP(2-) ⇌ ADP + dADP in the cytoplasm. ATP:AMP Phosphotransferase Ec:2.7.4.11, encoded by ERR2230163.contigs.RAST.CDS.1727. MetaNetX MNXR68634.
- H2O + Inosine → Hypoxanthine + D-ribose in the cytoplasm. Inosine hydrolase (EC 3.2.2.8), encoded by ERR2230163.contigs.RAST.CDS.2981 or ERR2230163.contigs.RAST.CDS.571 or ERR2230163.contigs.RAST.CDS.2988. MetaNetX MNXR69281.
- ATP + GDP ⇌ ADP + GTP in the cytoplasm. Nucleoside-Diphosphate Kinase (ATP:GDP) (EC 2.7.4.6), encoded by ERR2230163.contigs.RAST.CDS.4300. Rhea 27689; KEGG R00330; MetaNetX MNXR96119.
- ATP + UDP ⇌ ADP + UTP in the cytoplasm. Nucleoside-Diphosphate Kinase (ATP:UDP) (EC 2.7.4.6), encoded by ERR2230163.contigs.RAST.CDS.4300. Rhea 25101; KEGG R00156; MetaNetX MNXR101935.
- ATP + Ammonium + UTP → ADP + CTP + 2 H+ + phosphate in the cytoplasm. CTP Synthase (NH3) (EC 6.3.4.2), encoded by ERR2230163.contigs.RAST.CDS.1963. Rhea 16600; KEGG R00571; MetaNetX MNXR96944.
- Cytidine + UTP → CMP + H+ + UDP in the cytoplasm. UTPcytidine 5-phosphotransferase (EC 2.7.1.48), encoded by ERR2230163.contigs.RAST.CDS.4876. MetaNetX MNXR73672.
- Reduced thioredoxin + UTP → dUTP + H2O + Oxidized thioredoxin in the cytoplasm. ribonucleoside-triphosphate reductase (UTP) (EC 1.17.4.2), encoded by ERR2230163.contigs.RAST.CDS.4644. KEGG R02023; MetaNetX MNXR104079.
- ATP + dUDP ⇌ ADP + dUTP in the cytoplasm. Nucleoside-Diphosphate Kinase (ATP:dUDP) (EC 2.7.4.6), encoded by ERR2230163.contigs.RAST.CDS.4300. Rhea 28585; KEGG R02331; MetaNetX MNXR101938.
- H2O + Guanosine 3,5-bis(diphosphate) → GDP + Diphosphate in the cytoplasm. guanosine-3,5-bis(diphosphate) 3-diphosphatase (EC 3.1.7.2), encoded by ERR2230163.contigs.RAST.CDS.1189 or ERR2230163.contigs.RAST.CDS.226. MetaNetX MNXR69771.
- ATP + Reduced thioredoxin → dATP + H2O + Oxidized thioredoxin in the cytoplasm. ribonucleoside-triphosphate reductase (ATP) (EC 1.17.4.2), encoded by ERR2230163.contigs.RAST.CDS.4644. KEGG R02014; MetaNetX MNXR104070.
- GTP + Reduced thioredoxin → dGTP + H2O + Oxidized thioredoxin in the cytoplasm. ribonucleoside-triphosphate reductase (GTP) (EC 1.17.4.2), encoded by ERR2230163.contigs.RAST.CDS.4644. KEGG R02020; MetaNetX MNXR104073.
- ATP + H+ + sulfate → 5-adenylyl sulfate(2-) + Diphosphate in the cytoplasm. Sulfate Adenylyltransferase (EC 2.7.7.4), encoded by ERR2230163.contigs.RAST.CDS.3481 or ERR2230163.contigs.RAST.CDS.3482. KEGG R00529; MetaNetX MNXR104240.
- 5-adenylyl sulfate(2-) + ATP → ADP + H+ + Phosphoadenosine phosphosulfate in the cytoplasm. Adenylyl-Sulfate Kinase (EC 2.7.1.25), encoded by ERR2230163.contigs.RAST.CDS.3480. Rhea 24155; KEGG R00509; MetaNetX MNXR95159.
- dUMP + 5,10-Methylenetetrahydrofolate → 7,8-Dihydrofolate + dTMP in the cytoplasm. Thymidylate Synthase (EC 2.1.1.45), encoded by ERR2230163.contigs.RAST.CDS.3715. KEGG R02101; MetaNetX MNXR104889.
- ATP + dTMP → ADP + dTDP in the cytoplasm. DTMP Kinase (EC 2.7.4.12, 2.7.4.13, 2.7.4.9), no gene assigned. Rhea 13520; KEGG R02094; MetaNetX MNXR97804.
- ATP + dTDP ⇌ ADP + dTTP in the cytoplasm. Nucleoside-Diphosphate Kinase (ATP:dTDP) (EC 2.7.4.6), encoded by ERR2230163.contigs.RAST.CDS.4300. Rhea 27685; KEGG R02093; MetaNetX MNXR101937.
- ATP + UMP → ADP + UDP in the cytoplasm. uridylate kinase (UMP) (EC 2.7.4.22), no gene assigned.
- H2O + xanthosine → D-ribose + Xanthine in the cytoplasm. Xanthosine hydrolase (EC 3.2.2.8), encoded by ERR2230163.contigs.RAST.CDS.2988 or ERR2230163.contigs.RAST.CDS.2981 or ERR2230163.contigs.RAST.CDS.571. MetaNetX MNXR70077.
- Cytidine + ITP(3-) → CMP + H+ + IDP(3-) in the cytoplasm. ITPcytidine 5-phosphotransferase (EC 2.7.4.14), encoded by ERR2230163.contigs.RAST.CDS.3723 or ERR2230163.contigs.RAST.CDS.633. MetaNetX MNXR73711.
- ATP + IDP(3-) ⇌ ADP + ITP(3-) in the cytoplasm. Nucleoside-Diphosphate Kinase (ATP:IDP) (EC 2.7.4.6), encoded by ERR2230163.contigs.RAST.CDS.4300. Rhea 30350; KEGG R00722; MetaNetX MNXR101941.

Genes: ERR2230163.contigs.RAST.CDS.1727, ERR2230163.contigs.RAST.CDS.784, ERR2230163.contigs.RAST.CDS.2946, ERR2230163.contigs.RAST.CDS.340, ERR2230163.contigs.RAST.CDS.4393, ERR2230163.contigs.RAST.CDS.5124, ERR2230163.contigs.RAST.CDS.3480, ERR2230163.contigs.RAST.CDS.3627, ERR2230163.contigs.RAST.CDS.5261, ERR2230163.contigs.RAST.CDS.3478, ERR2230163.contigs.RAST.CDS.1963, ERR2230163.contigs.RAST.CDS.4876, ERR2230163.contigs.RAST.CDS.3723, ERR2230163.contigs.RAST.CDS.633, ERR2230163.contigs.RAST.CDS.1906, ERR2230163.contigs.RAST.CDS.2606, ERR2230163.contigs.RAST.CDS.649, ERR2230163.contigs.RAST.CDS.1922, ERR2230163.contigs.RAST.CDS.1921, ERR2230163.contigs.RAST.CDS.571, ERR2230163.contigs.RAST.CDS.2981, ERR2230163.contigs.RAST.CDS.2988, ERR2230163.contigs.RAST.CDS.4195, ERR2230163.contigs.RAST.CDS.1854, ERR2230163.contigs.RAST.CDS.4300, ERR2230163.contigs.RAST.CDS.1653, ERR2230163.contigs.RAST.CDS.1189, ERR2230163.contigs.RAST.CDS.226, ERR2230163.contigs.RAST.CDS.4644, ERR2230163.contigs.RAST.CDS.3481, ERR2230163.contigs.RAST.CDS.3482, ERR2230163.contigs.RAST.CDS.3715

Subsystem: Nucleotide interconversion